Pathway: Glycolysis / Gluconeogenesis - Brachyspira pilosicoli 95/1000
KEGG pathway bpo00010
Organism: Brachyspira pilosicoli 95/1000 (Prokaryotes > Bacteria > Spirochaetota > Brachyspira)
Genes are placed on KEGG's reference pathway by orthology. The organism may not use every step.
Class: Metabolism > Carbohydrate metabolism

Glycolysis is the process of converting glucose into pyruvate and generating small amounts of ATP (energy) and NADH (reducing power). It is a central pathway that produces important precursor metabolites: six-carbon compounds of glucose-6P and fructose-6P and three-carbon compounds of glycerone-P, glyceraldehyde-3P, glycerate-3P, phosphoenolpyruvate, and pyruvate. Acetyl-CoA, another important precursor metabolite, is produced by oxidative decarboxylation of pyruvate. When the enzyme genes of this pathway are examined in completely sequenced genomes, the reaction steps of three-carbon compounds from glycerone-P to pyruvate form a conserved core module, which is found in almost all organisms and which sometimes contains operon structures in bacterial genomes. Gluconeogenesis is a synthesis pathway of glucose from noncarbohydrate precursors. It is essentially a reversal of glycolysis with minor variations of alternative paths.

Glycolysis (Embden-Meyerhof pathway), glucose => pyruvate (module M00001, complete in this genome):
(1) alpha-D-Glucose => alpha-D-Glucose 6-phosphate. ATP + alpha-D-Glucose <=> ADP + alpha-D-Glucose 6-phosphate (R01786, EC 2.7.1.2). Catalysed by glucokinase: glcK (BP951000_1744).
(2) alpha-D-Glucose 6-phosphate <=> D-Fructose 6-phosphate (R13199, EC 5.3.1.9). Catalysed by glucose-6-phosphate isomerase: pgi (BP951000_1992).
(3) D-Fructose 6-phosphate => D-Fructose 1,6-bisphosphate. ATP + D-Fructose 6-phosphate <=> ADP + D-Fructose 1,6-bisphosphate (R00756, EC 2.7.1.11). Catalysed by 6-phosphofructokinase 1: pfkA (BP951000_0897).
(4) D-Fructose 1,6-bisphosphate <=> Glycerone phosphate + D-Glyceraldehyde 3-phosphate (R01068, EC 4.1.2.13). Catalysed by fructose-bisphosphate aldolase, class II: BP951000_1611.
(5) Glycerone phosphate <=> D-Glyceraldehyde 3-phosphate. D-Glyceraldehyde 3-phosphate <=> Glycerone phosphate (R01015, EC 5.3.1.1). Catalysed by triosephosphate isomerase (TIM): tpiA (BP951000_0658).
(6) D-Glyceraldehyde 3-phosphate <=> 3-Phospho-D-glyceroyl phosphate. D-Glyceraldehyde 3-phosphate + Orthophosphate + NAD+ <=> 3-Phospho-D-glyceroyl phosphate + NADH + H+ (R01061, EC 1.2.1.12). Catalysed by glyceraldehyde 3-phosphate dehydrogenase (phosphorylating): BP951000_0406.
(7) 3-Phospho-D-glyceroyl phosphate <=> 3-Phospho-D-glycerate. ATP + 3-Phospho-D-glycerate <=> ADP + 3-Phospho-D-glyceroyl phosphate (R01512, EC 2.7.2.3). Catalysed by phosphoglycerate kinase: pgk (BP951000_0407).
(8) 3-Phospho-D-glycerate <=> 2-Phospho-D-glycerate. 2-Phospho-D-glycerate <=> 3-Phospho-D-glycerate (R01518, EC 5.4.2.11). Catalysed by 2,3-bisphosphoglycerate-dependent phosphoglycerate mutase: BP951000_0984.
(9) 2-Phospho-D-glycerate <=> Phosphoenolpyruvate. 2-Phospho-D-glycerate <=> Phosphoenolpyruvate + H2O (R00658, EC 4.2.1.11). Catalysed by enolase 1/2/3: eno (BP951000_1674).
(10) Phosphoenolpyruvate => Pyruvate. ATP + Pyruvate <=> ADP + Phosphoenolpyruvate (R00200, EC 2.7.1.40). Catalysed by pyruvate kinase: pyk (BP951000_0535).

Gluconeogenesis, oxaloacetate => fructose-6P (module M00003, complete in this genome):
(1) Oxaloacetate => Phosphoenolpyruvate. GTP + Oxaloacetate <=> GDP + Phosphoenolpyruvate + CO2 (R00431, EC 4.1.1.32). Catalysed by phosphoenolpyruvate carboxykinase (GTP): BP951000_2020. Alternatively: ITP + Oxaloacetate <=> IDP + Phosphoenolpyruvate + CO2 (R00726, EC 4.1.1.32). Catalysed by phosphoenolpyruvate carboxykinase (GTP): BP951000_2020.
(2) Phosphoenolpyruvate <=> 2-Phospho-D-glycerate. Reaction R00658 (eno), as in step 9 of module M00001.
(3) 2-Phospho-D-glycerate <=> 3-Phospho-D-glycerate. Reaction R01518 (BP951000_0984), as in step 8 of module M00001.
(4) 3-Phospho-D-glycerate <=> 3-Phospho-D-glyceroyl phosphate. Reaction R01512 (pgk), as in step 7 of module M00001.
(5) 3-Phospho-D-glyceroyl phosphate <=> D-Glyceraldehyde 3-phosphate. Reaction R01061 (BP951000_0406), as in step 6 of module M00001.
(6) D-Glyceraldehyde 3-phosphate <=> Glycerone phosphate. Reaction R01015 (tpiA), as in step 5 of module M00001.
(7) Glycerone phosphate + D-Glyceraldehyde 3-phosphate <=> D-Fructose 1,6-bisphosphate. Reaction R01068 (BP951000_1611), as in step 4 of module M00001.
(8) D-Fructose 1,6-bisphosphate => D-Fructose 6-phosphate. D-Fructose 1,6-bisphosphate + H2O <=> D-Fructose 6-phosphate + Orthophosphate (R00762, EC 3.1.3.11). Catalysed by fructose-1,6-bisphosphatase III: BP951000_0870.

Further reactions:
Pyruvate <=> Acetyl-CoA. 2 Reduced ferredoxin + Acetyl-CoA + CO2 + 2 H+ <=> 2 Oxidized ferredoxin + Pyruvate + CoA (R01196, EC 1.2.7.1, 1.2.7.11). Catalysed by pyruvate ferredoxin oxidoreductase alpha subunit: BP951000_0935; pyruvate ferredoxin oxidoreductase gamma subunit: porG (BP951000_0936); 2-oxoglutarate/2-oxoacid ferredoxin oxidoreductase subunit alpha: porA6 (BP951000_1523); 2-oxoglutarate/2-oxoacid ferredoxin oxidoreductase subunit beta: BP951000_1524.
alpha-D-Glucose <=> beta-D-Glucose (R01602, EC 5.1.3.3). Catalysed by aldose 1-epimerase: galM (BP951000_0675), galM (BP951000_1973).
beta-D-Glucose => beta-D-Glucose 6-phosphate. ATP + beta-D-Glucose <=> ADP + beta-D-Glucose 6-phosphate (R01600, EC 2.7.1.2). Catalysed by glucokinase: glcK.
alpha-D-Glucose 6-phosphate <=> beta-D-Glucose 6-phosphate (R02739, EC 5.3.1.9). Catalysed by glucose-6-phosphate isomerase: pgi.
alpha-D-Glucose 6-phosphate <=> beta-D-Fructose 6-phosphate (R02740, EC 5.3.1.9). Catalysed by glucose-6-phosphate isomerase: pgi.
Pyruvate <=> Phosphoenolpyruvate. ATP + Pyruvate + Orthophosphate <=> AMP + Phosphoenolpyruvate + Diphosphate (R00206, EC 2.7.9.1). Catalysed by pyruvate, orthophosphate dikinase: ppsA2 (BP951000_0891).
Acetaldehyde <=> Acetate. Acetaldehyde + NAD+ + H2O <=> Acetate + NADH + H+ (R00710, EC 1.2.1.3). Catalysed by aldehyde dehydrogenase (NAD+): ywdH (BP951000_2213).
(S)-Lactate <=> Pyruvate. (S)-Lactate + NAD+ <=> Pyruvate + NADH + H+ (R00703, EC 1.1.1.27). Catalysed by L-lactate dehydrogenase: ldh (BP951000_2248).
Ethanol <=> Acetaldehyde. Ethanol + NADP+ <=> Acetaldehyde + NADPH + H+ (R00746, EC 1.1.1.2). Catalysed by alcohol dehydrogenase (NADP+): BP951000_0484, adh (BP951000_0751).
Ethanol <=> Acetaldehyde. Ethanol + NAD+ <=> Acetaldehyde + NADH + H+ (R00754, EC 1.1.1.1). Catalysed by alcohol dehydrogenase: BP951000_0786; acetaldehyde dehydrogenase / alcohol dehydrogenase: BP951000_1671.
D-Glucose 1-phosphate <=> alpha-D-Glucose 6-phosphate (R00959, EC 5.4.2.2). Catalysed by phosphoglucomutase: pgm (BP951000_1160).
D-Glucose => alpha-D-Glucose 6-phosphate. Protein N(pi)-phospho-L-histidine + D-Glucose <=> Protein histidine + alpha-D-Glucose 6-phosphate (R02738, EC 2.7.1.199). Catalysed by sugar PTS system EIIA component: BP951000_1914; glucose PTS system EIICBA or EIICB component: ptsG (BP951000_0587), BP951000_2136.
Salicin => Salicin 6-phosphate. Protein N(pi)-phospho-L-histidine + Salicin <=> Protein histidine + Salicin 6-phosphate (R04394, EC 2.7.1.-). Catalysed by sugar PTS system EIIA component: BP951000_1914.
Salicin 6-phosphate => beta-D-Glucose 6-phosphate. Salicin 6-phosphate + H2O <=> Salicyl alcohol + beta-D-Glucose 6-phosphate (R05134, EC 3.2.1.86). Catalysed by 6-phospho-beta-glucosidase: celF (BP951000_1636); 6-phospho-beta-glucosidase: BP951000_1427, BP951000_1635.
Arbutin => Arbutin 6-phosphate. Protein N(pi)-phospho-L-histidine + Arbutin <=> Protein histidine + Arbutin 6-phosphate (R05132, EC 2.7.1.-). Catalysed by sugar PTS system EIIA component: BP951000_1914.
Arbutin 6-phosphate => beta-D-Glucose 6-phosphate. Arbutin 6-phosphate + H2O <=> Hydroquinone + beta-D-Glucose 6-phosphate (R05133, EC 3.2.1.86). Catalysed by 6-phospho-beta-glucosidase: celF; 6-phospho-beta-glucosidase: BP951000_1427, BP951000_1635.

Modules complete in this genome:
Glycolysis, core module involving three-carbon compounds (M00002)
Gluconeogenesis, oxaloacetate => fructose-6P (M00003)
Glycolysis (Embden-Meyerhof pathway), glucose => pyruvate (M00001)
